# Cardiolipin Biosynthesis CL(i-15:0/17:0/19:0/21:0) (SMP0237645, PW239391)

Organism: Homo sapiens
Category: Metabolite Pathway / Metabolic

## Description
Cardiolipin (CL) is an important component of the inner mitochondrial membrane where it constitutes about 20% of the total lipid composition. It is essential for the optimal function of numerous enzymes that are involved in mitochondrial energy metabolism (Wikipedia). Cardiolipin biosynthesis occurs mainly in the mitochondria, but there also exists an alternative synthesis route for CDP-diacylglycerol that takes place in the endoplasmic reticulum. This second route may supplement this pathway. All membrane-localized enzymes are coloured dark green in the image. First, dihydroxyacetone phosphate (or glycerone phosphate) from glycolysis is used by the cytosolic enzyme glycerol-3-phosphate dehydrogenase [NAD(+)] to synthesize sn-glycerol 3-phosphate. Second, the mitochondrial outer membrane enzyme glycerol-3-phosphate acyltransferase esterifies an acyl-group to the sn-1 position of sn-glycerol 3-phosphate to form 1-acyl-sn-glycerol 3-phosphate (lysophosphatidic acid or LPA). Third, the enzyme 1-acyl-sn-glycerol-3-phosphate acyltransferase converts LPA into phosphatidic acid (PA or 1,2-diacyl-sn-glycerol 3-phosphate) by esterifying an acyl-group to the sn-2 position of the glycerol backbone. PA is then transferred to the inner mitochondrial membrane to continue cardiolipin synthesis. Fourth, magnesium-dependent phosphatidate cytidylyltransferase catalyzes the conversion of PA into CDP-diacylglycerol. Fifth, CDP-diacylglycerol--glycerol-3-phosphate 3-phosphatidyltransferase synthesizes phosphatidylglycerophosphate (PGP). Sixth, phosphatidylglycerophosphatase and protein-tyrosine phosphatase dephosphorylates PGP to form phosphatidylglycerol (PG). Last, cardiolipin synthase catalyzes the synthesis of cardiolipin by transferring a phosphatidyl group from a second CDP-diacylglycerol to PG. It requires a divalent metal cation cofactor.

## Proteins
Glycerol-3-phosphate dehydrogenase [NAD(+)], cytoplasmic (GPD1, P21695); 1-Acyl-sn-glycerol-3-phosphate acyltransferase epsilon (AGPAT5, Q9NUQ2); Phosphatidate cytidylyltransferase 2 (CDS2, O95674); CDP-diacylglycerol--glycerol-3-phosphate 3-phosphatidyltransferase, mitochondrial (PGS1, Q32NB8); Phosphatidylglycerophosphatase and protein-tyrosine phosphatase 1 (PTPMT1, Q8WUK0); Cardiolipin synthase (CRLS1, Q9UJA2); Glycerol-3-phosphate acyltransferase

## Genes in the diagram
GPAM

## Metabolites
Coenzyme A; Cytidine monophosphate; Cytidine triphosphate; Dihydroxyacetone phosphate; Glycerol 3-phosphate; Heptadecanoyl-CoA; Hydrogen Ion; Isopentadecanoyl-CoA; LysoPA(i-15:0/0:0); NAD; NADH; PG(16:0/16:0); Phosphate; Pyrophosphate; Water

## Reactions among these elements
1. Dihydroxyacetone phosphate + NADH => Glycerol 3-phosphate + NAD; enzyme: Glycerol-3-phosphate dehydrogenase [NAD(+)], cytoplasmic (GPD1)
2. Isopentadecanoyl-CoA + Glycerol 3-phosphate => Coenzyme A + LysoPA(i-15:0/0:0); enzyme: Glycerol-3-phosphate acyltransferase

## References
PMID 16678169, PMID 21173190, PMID 22409430, PMID 16460752, PMID 24549054, PMID 7772607, PMID 14702039, PMID 17974005